CLasF17_M15 (abzuniga22/gem3): Alternate Carbon Metabolism
Organism: an organism or community that the file does not name
11 reactions and 7 genes.
The model file names no subsystems; reactions are grouped by the subsystem or pathway that their identifiers have in BiGG, VMH, KEGG or MetaCyc, so a group may be only a fragment of its pathway.

reaction | equation | compartment | EC | gene rule | PMID
Aldehyde dehydrogenase (acetaldehyde, NAD) | H2O + NAD+ + Acetaldehyde <-> 2 H+ + NADH + Acetate | _c | 1.2.1.3, 1.2.1.5 | - | -
Glycerol-3-phosphate dehydrogenase (NADP) | NADP+ + Glycerol 3-phosphate <-> NADPH + H+ + Dihydroxyacetone phosphate | _c | 1.1.1.94 | VBICanLib130745_0988 | -
2-methylcitrate synthase | H2O + Propanoyl-CoA + Oxaloacetate -> H+ + CoA + 2-Methylcitrate | _c | 2.3.3.5 | VBICanLib130745_0262 | -
2-methylisocitrate dehydratase | H2O + Cis-2-Methylaconitate <-> Methylisocitrate | _c | 4.2.1.99 | VBICanLib130745_0366 | -
Phosphoglucomutase | D-Glucose 1-phosphate <-> D-Glucose 6-phosphate | _c | 5.4.2.2, 5.4.2.5, 5.4.2.8 | VBICanLib130745_1058 | -
Ribose 1-phosphokinase | ATP + Alpha-D-Ribose 1-phosphate -> H+ + ADP + D-Ribose 1,5-bisphosphate | _c | - | - | -
Ribose-1,5-bisphosphokinase | ATP + D-Ribose 1,5-bisphosphate -> ADP + 5-Phospho-alpha-D-ribose 1-diphosphate | _c | 2.7.4.23 | - | -
Ribokinase | ATP + D-Ribose <-> H+ + ADP + Alpha-D-Ribose 5-phosphate | _c | 2.7.1.15 | - | -
Tartronate semialdehyde reductase | H+ + NADH + 2-Hydroxy-3-oxopropanoate <-> NAD+ + (R)-Glycerate | _c | 1.1.1, 1.1.1.60 | VBICanLib130745_0528 | -
Arabinose-5-phosphate isomerase | D-Ribulose 5-phosphate <-> D-Arabinose 5-phosphate | _c | 5.3.1.13 | VBICanLib130745_1047 | -
Mannose-6-phosphate isomerase | D-Mannose 6-phosphate <-> D-Fructose 6-phosphate | _c | 5.3.1.8 | VBICanLib130745_0077 | -